One subsystem of AGORA2 Dorea formicigenerans ATCC 27755, a genome-scale metabolic model of Dorea formicigenerans ATCC 27755, version 2.01: 3 reactions and 2 genes.

- Adenine + 5-Phospho-alpha-D-ribose 1-diphosphate → AMP + Diphosphate in the cytosol. Adenine Phosphoribosyltransferase (EC 2.4.2.7, 2.4.2.8), encoded by g.1356.peg.2608.
- Guanine + 5-Phospho-alpha-D-ribose 1-diphosphate → GMP + Diphosphate in the cytosol. Guanine Phosphoribosyltransferase (EC 2.4.2.22, 2.4.2.7, 2.4.2.8), encoded by g.1356.peg.1314.
- Hypoxanthine + 5-Phospho-alpha-D-ribose 1-diphosphate → IMP + Diphosphate in the cytosol. Hypoxanthine Phosphoribosyltransferase (Hypoxanthine) (EC 2.4.2.8), encoded by g.1356.peg.1314.

Subsystem: Nucleotide salvage pathway